A KEGG organism pathway
Organism: Mycobacterium tuberculosis KZN 1435 (Prokaryotes > Bacteria > Actinomycetota > Mycobacterium)
Genes are placed on KEGG's reference pathway by orthology. The organism may not use every step.

Reactions:
  Acrylamide => Acrylic acid. Acrylic acid + Ammonia <=> Acrylamide + H2O (R05551, EC 3.5.1.4). Catalysed by amidase: TBMG_01083, TBMG_01612, TBMG_02718, TBMG_03218, TBMG_03426.
  2-Phenylacetamide => Phenylacetic acid. 2-Phenylacetamide + H2O <=> Phenylacetic acid + Ammonia (R02540, EC 3.5.1.4). Catalysed by amidase: TBMG_01083, TBMG_01612, TBMG_02718, TBMG_03218, TBMG_03426.

This pathway is Styrene degradation - Mycobacterium tuberculosis KZN 1435.
KEGG pathway mtb00643
Class: Metabolism > Xenobiotics biodegradation and metabolism
